One subsystem of AGORA2 Salmonella enterica subsp enterica serovar Newport str SH111077, a genome-scale metabolic model of Salmonella enterica subsp enterica serovar Newport str SH111077, version 2.01: 23 reactions and 40 genes.

1. aconitase (half-reaction A, Citrate hydro-lyase), EC 4.2.1.3
   Citrate <=> cis-Aconitate + H2O  (cytosol)
   Genes: G206_RS42710 or ((G206_RS26165 or WP_000099475.1) and G206_RS26165)

2. aconitase (half-reaction B, Isocitrate hydro-lyase), EC 4.2.1.3
   cis-Aconitate + H2O <=> Isocitrate  (cytosol)
   Genes: G206_RS42710 or ((WP_000099475.1 or G206_RS26165) and G206_RS26165)

3. isocitrate dehydrogenase NAD irreversible
   Isocitrate + NAD+ => 2-Oxoglutarate + CO2 + NADH  (cytosol)

4. 2-oxoglutarate dehydrogenase, EC 1.2.4.2
   2-Oxoglutarate + H+ + Thiamine diphosphate => 3-Carboxy-1-hydroxypropyl-ThPP + CO2  (cytosol)
   Genes: 1275974.3.3864_13.peg or 1275974.3.3985_11.peg or 1275974.3.3986_12.peg

5. 3-Carboxy-1-hydroxypropyl-ThPP:lipoamide, EC 1.2.4.2
   3-Carboxy-1-hydroxypropyl-ThPP + lipoamide <=> S-Succinyldihydrolipoamide + Thiamine diphosphate  (cytosol)
   Genes: 1275974.3.3864_13.peg or 1275974.3.3985_11.peg or 1275974.3.3986_12.peg

6. Isocitrate Dehydrogenase (NADP), EC 1.1.1.42
   Isocitrate + NADP+ => 2-Oxoglutarate + CO2 + NADPH  (cytosol)
   Genes: 1275974.3.1643_7.peg or 1275974.3.2165_7.peg

7. Isocitrate lyase, EC 4.1.3.1
   Isocitrate => glyoxylate + Succinate  (cytosol)
   Genes: 1275974.3.4471_41.peg

8. succinate dehydrogenase
   FAD + Succinate => FADH2 + Fumarate  (cytosol)

9. fumarate reductase, EC 1.3.99.1
   Fumarate + Menaquinol 8 => Menaquinone 8 + Succinate  (cytosol)
   Genes: 1275974.3.4106_26.peg or 1275974.3.4107_24.peg or 1275974.3.4109_22.peg

10. succinate dehydrogenase (irreversible) (menaquinone8)
   Menaquinone 8 + Succinate => Fumarate + Menaquinol 8  (cytosol)
   Genes: 1275974.3.3981_29.peg or 1275974.3.3982_33.peg

11. fumarate reductase, EC 1.3.99.1
   2-Demethylmenaquinol 8 + Fumarate => 2-Demethylmenaquinone 8 + Succinate  (cytosol)
   Genes: 1275974.3.4106_26.peg or 1275974.3.4107_24.peg or 1275974.3.4109_22.peg

12. succinate dehydrogenase (irreversible), EC 1.3.5.2
   Ubiquinone-8 + Succinate => Fumarate + Ubiquinol-8  (cytosol)
   Genes: 1275974.3.3981_29.peg or 1275974.3.3982_33.peg

13. fumarate reductase, EC 1.3.99.1
   Fumarate + Ubiquinol-8 => Ubiquinone-8 + Succinate  (cytosol)

14. succinyl-CoA synthetase (ADP-forming), EC 6.2.1.5
   ATP + CoA + Succinate <=> ADP + phosphate + Succinyl-CoA  (cytosol)
   Genes: 1275974.3.3987_21.peg or 1275974.3.3988_20.peg

15. succinyl-CoA:enzyme N6-(dihydrolipoyl)lysine S-succinyltransferase, irreversible
   dihydrolipoamide + Succinyl-CoA => S-Succinyldihydrolipoamide + CoA  (cytosol)
   Genes: 1275974.3.3864_13.peg or 1275974.3.3985_11.peg or 1275974.3.3986_12.peg

16. Fumarase, EC 4.2.1.2
   Fumarate + H2O <=> L-malate  (cytosol)
   Genes: 1275974.3.11_34.peg or 1275974.3.12_36.peg or 1275974.3.4063_35.peg or 1275974.3.4092_36.peg

17. Malate Dehydrogenase, EC 1.1.1.299, 1.1.1.37
   L-malate + NAD+ <=> H+ + NADH + Oxaloacetate  (cytosol)
   Genes: 1275974.3.4676_38.peg

18. ITP oxaloacetate carboxy lyase adding ITP phosphoenolpyruvate forming, irreversible
   ITP(3-) + Oxaloacetate => CO2 + IDP(3-) + Phosphoenolpyruvate  (cytosol)
   Genes: G206_RS31015 or WP_006494236.1

19. Oxaloacetate synthase, reversible, EC 2.3.3.1, 2.3.3.3, 4.1.3.7
   Citrate + CoA + H+ <=> Acetyl-CoA + H2O + Oxaloacetate  (cytosol)
   Genes: 1275974.3.3980.peg

20. phosphoenolpyruvate carboxykinase, EC 4.1.1.49
   ATP + Oxaloacetate => ADP + CO2 + Phosphoenolpyruvate  (cytosol)
   Genes: G206_RS46265

21. malic enzyme (NAD), EC 1.1.1.38
   L-malate + NAD+ => CO2 + NADH + Pyruvate  (cytosol)
   Genes: WP_000450509.1 or G206_RS25455

22. Citrate Lyase, EC 4.1.3.6
   Citrate => Acetate + Oxaloacetate  (cytosol)
   Genes: (G206_RS46460 or G206_RS42210) or (G206_RS42215 or G206_RS46455) or (G206_RS42205 or G206_RS46465)

23. succinate dehyrdogenase, EC 1.3.99.1
   FADH2 + Ubiquinone-8 <=> FAD + Ubiquinol-8  (cytosol)
   Genes: ((G206_RS43870 or G206_RS43285) and (WP_000775561.1 or G206_RS43280 or G206_RS43875)) or G206_RS43270 or G206_RS43275

Subsystem: Citric acid cycle